Glycerophospholipid metabolism in Escherichia coli 2872800 (part 1 of 2)
Subsystem of AGORA2 Escherichia coli 2872800, a genome-scale metabolic model of Escherichia coli 2872800, version 2.01. It holds 204 reactions and 73 genes.

1. 2-Acyl-1-(1-alkenyl)-sn-glycero-3-phosphate hydrolase
   2-Acyl-1-(1-Alkenyl)-Sn-Glycero-3-Phosphate + Water <=> 1-Alkenyl-2-acylglycerol + 2 proton + hydrogenphosphate  (cytosol)
   Genes: WP_001388000.1

2. CDPcholine:1-alkenyl-2-acylglycerol cholinephosphotransferase
   1-Alkenyl-2-acylglycerol + CDPcholine <=> Choline plasmalogen + CMP + proton  (cytosol)
   Genes: WP_001297350.1

3. Acetyl-CoA:1-alkyl-sn-glycero-3-phosphate 2-O-acetyltransferase
   1-alkyl-sn-glycerol 3-phosphate(1-) + Acetyl-CoA + proton <=> 2-Acetyl-1-alkyl-sn-glycero-3-phosphate + Coenzyme A  (cytosol)
   Genes: WP_000989417.1 or EC2872800_RS14310

4. 14-methyl-hexa-decanoyl-ACP[acyl-carrier-protein] transferase, EC 2.3.1.180
   14-methyl-hexa-decanoyl-ACP + Coenzyme A <=> acyl carrier protein + fa12coa,Anteiso-C17:0 CoA Anteisoheptadecanoyl-CoA  (cytosol)
   Genes: WP_001387724.1 or EC2872800_RS16940
   MetaNetX MNXR53361

5. 2-methylbutanoyl-CoA[acyl-carrier-protein] transferase, EC 2.3.1.180
   2-methylbutanoyl-CoA(4-) + acyl carrier protein <=> 2-methylbutanoyl-ACP,2-methylbutyryl-ACP + Coenzyme A  (cytosol)
   Genes: WP_001387724.1 or EC2872800_RS16940
   MetaNetX MNXR53357

6. 12-methyl-tetra-decanoyl-ACP[acyl-carrier-protein] transferase, EC 2.3.1.180
   12-methyl-tetra-decanoyl-ACP + Coenzyme A <=> acyl carrier protein + fa4coa,Anteiso-C15:0 CoA Anteisopentadecanoyl-CoA  (cytosol)
   Genes: WP_001387724.1 or EC2872800_RS16940
   MetaNetX MNXR53360

7. 2-methylpropionyl-CoA[acyl-carrier-protein] transferase, EC 2.3.1.180
   acyl carrier protein + isobutyryl-CoA(4-) <=> 2-methylpropionyl-ACP,isobutyryl-ACP + Coenzyme A  (cytosol)
   Genes: EC2872800_RS16940 or WP_001387724.1
   MetaNetX MNXR53359

8. 14-methyl-pentadecanoyl-ACP[acyl-carrier-protein] transferase, EC 2.3.1.180
   14-methyl-pentadecanoyl-ACP + Coenzyme A <=> acyl carrier protein + fa6coa,Iso-C16:0 CoA Isohexadecanoyl-CoA  (cytosol)
   Genes: WP_001387724.1 or EC2872800_RS16940
   MetaNetX MNXR53365

9. 15-methyl-hexa-decanoyl-ACP[acyl-carrier-protein] transferase, EC 2.3.1.180
   15-methyl-hexa-decanoyl-ACP + Coenzyme A <=> acyl carrier protein + fa11coa, Iso-C17:0 CoA Isoheptadecanoyl-CoA  (cytosol)
   Genes: EC2872800_RS16940 or WP_001387724.1
   MetaNetX MNXR53363

10. 13-methyl-tetra-decanoyl-ACP[acyl-carrier-protein] transferase, EC 2.3.1.180
   13-methyl-tetra-decanoyl-ACP + Coenzyme A <=> acyl carrier protein + fa3coa,Iso-C15:0 CoA Isopentadecanoyl-CoA  (cytosol)
   Genes: WP_001387724.1 or EC2872800_RS16940
   MetaNetX MNXR53362

11. 12-methyl-tridecanoyl-ACP[acyl-carrier-protein] transferase, EC 2.3.1.180
   12-methyl-tridecanoyl-ACP + Coenzyme A <=> acyl carrier protein + fa1coa,Iso-C14:0 CoA Isotetradecanoyl-CoA  (cytosol)
   Genes: EC2872800_RS16940 or WP_001387724.1
   MetaNetX MNXR53364

12. 3-methylbutanoyl-CoA[acyl-carrier-protein] transferase, EC 2.3.1.180
   acyl carrier protein + Isovaleryl-CoA <=> 3-methylbutanoyl-ACP,isovaleryl-ACP + Coenzyme A  (cytosol)
   Genes: EC2872800_RS16940 or WP_001387724.1
   MetaNetX MNXR53358

13. hexadecanoyl-ACP[acyl-carrier-protein] transferase, EC 2.3.1.180
   Coenzyme A + Palmitoyl-ACP (n-C16:0ACP) <=> acyl carrier protein + Palmitoyl-CoA (n-C16:0CoA)  (cytosol)
   Genes: WP_001387724.1 or EC2872800_RS16940
   MetaNetX MNXR78083

14. stearyl-ACP[acyl-carrier-protein] transferase, EC 2.3.1.180
   Coenzyme A + Octadecanoyl-ACP (n-C18:0ACP) <=> acyl carrier protein + Stearoyl-CoA (n-C18:0CoA)  (cytosol)
   Genes: EC2872800_RS16940 or WP_001387724.1
   MetaNetX MNXR53368

15. tetradecanoyl-ACP[acyl-carrier-protein] transferase, EC 2.3.1.180
   Coenzyme A + Myristoyl-ACP (n-C14:0ACP) <=> acyl carrier protein + Tetradecanoyl-CoA (n-C14:0CoA)  (cytosol)
   Genes: EC2872800_RS16940 or WP_001387724.1
   MetaNetX MNXR53366

16. myristoyl-1-acylglycerol-3-phosphate O-acyltransferase, EC 2.3.1.51
   1-tetradecanoyl-sn-glycerol 3-phosphate + Tetradecanoyl-CoA (n-C14:0CoA) => Coenzyme A + 1,2-ditetradecanoyl-sn-glycerol 3-phosphate  (cytosol)
   Genes: EC2872800_RS06730 or WP_001162829.1 or WP_000965712.1
   MetaNetX MNXR94333

17. CDP-diacylglycerol synthetase (n-C14:0), EC 2.7.7.41
   CTP + proton + 1,2-ditetradecanoyl-sn-glycerol 3-phosphate => CDP-1,2-ditetradecanoylglycerol + Diphosphate  (cytosol)
   Genes: EC2872800_RS21745 or WP_000922446.1 or EC2872800_RS13965
   MetaNetX MNXR82152

18. CDP-Diacylglycerol pyrophostatase (n-C14:0), EC 3.6.1.26
   CDP-1,2-ditetradecanoylglycerol + Water => CMP + 2 proton + 1,2-ditetradecanoyl-sn-glycerol 3-phosphate  (cytosol)
   Genes: EC2872800_RS02500
   MetaNetX MNXR81884

19. Phosphatidylglycerol synthase (n-C14:0), EC 2.7.8.5
   CDP-1,2-ditetradecanoylglycerol + Glycerol 3-phosphate => CMP + proton + Phosphatidylglycerophosphate (ditetradecanoyl, n-C14:0)  (cytosol)
   Genes: EC2872800_RS12890 or EC2872800_RS13960 or WP_001160187.1
   MetaNetX MNXR69693

20. phosphatidylglycerol phosphate phosphatase (n-C14:0), EC 3.1.3.27
   Water + Phosphatidylglycerophosphate (ditetradecanoyl, n-C14:0) => Phosphatidylglycerol (ditetradecanoyl, n-C14:0) + hydrogenphosphate  (cytosol)
   Genes: (EC2872800_RS20605 or WP_000154044.1) or (EC2872800_RS15915 or WP_001256538.1)
   MetaNetX MNXR94243

21. myristoyl-cardiolipin synthase, EC 2.7.8.-
   2 Phosphatidylglycerol (ditetradecanoyl, n-C14:0) <=> cardiolipin (tetratetradecanoyl, n-C14:0) + Glycerol  (cytosol)
   Genes: EC2872800_RS18565 or EC2872800_RS16055
   MetaNetX MNXR94338

22. palmitoyl-cardiolipin synthase, EC 2.7.8.-
   2 Phosphatidylglycerol (dihexadecanoyl, n-C16:0) <=> cardiolipin (tetrahexadecanoyl, n-C16:0) + Glycerol  (cytosol)
   Genes: EC2872800_RS18565 or EC2872800_RS16055
   MetaNetX MNXR80553

23. stearoyl-cardiolipin synthase, EC 2.7.8.-
   2 Phosphatidylglycerol (dioctadecanoyl, n-C18:0) <=> cardiolipin (tetraoctadecanoyl, n-C18:0) + Glycerol  (cytosol)
   Genes: EC2872800_RS18565 or EC2872800_RS16055
   MetaNetX MNXR80555

24. anteisopentadecanoyl-cardiolipin synthase, EC 2.7.8.-
   2 Phosphatidylglycerol (12-methyl-tetradecanoyl, anteiso-C15) <=> cardiolipin (12-methyl-tetradecanoyl, anteiso-C15) + Glycerol  (cytosol)
   Genes: EC2872800_RS18565 or EC2872800_RS16055
   MetaNetX MNXR80560

25. anteisoheptadecanoyl-cardiolipin synthase, EC 2.7.8.-
   2 Phosphatidylglycerol (14-methyl-hexadecanoyl, anteiso-C17) <=> cardiolipin (14-methyl-hexadecanoyl, anteiso-C17) + Glycerol  (cytosol)
   Genes: EC2872800_RS18565 or EC2872800_RS16055
   MetaNetX MNXR80557

26. isotetradecanoyl-cardiolipin synthase, EC 2.7.8.-
   2 Phosphatidylglycerol (12-methyltridecanoyl, iso-C14) <=> cardiolipin (12-methyl-tridecanoyl, iso-C14) + Glycerol  (cytosol)
   Genes: EC2872800_RS18565 or EC2872800_RS16055
   MetaNetX MNXR80558

27. isopentadecanoyl-cardiolipin synthase, EC 2.7.8.-
   2 Phosphatidylglycerol (13-methyltetradecanoyl, iso-C15) <=> cardiolipin (13-methyl-tetradecanoyl, iso-C15) + Glycerol  (cytosol)
   Genes: EC2872800_RS18565 or EC2872800_RS16055
   MetaNetX MNXR80559

28. isohexadecanoyl-cardiolipin synthase, EC 2.7.8.-
   2 Phosphatidylglycerol (14-methylpentadecanoyl, iso-C16) <=> cardiolipin (14-methyl-pentadecanoyl, iso-C16) + Glycerol  (cytosol)
   Genes: EC2872800_RS18565 or EC2872800_RS16055
   MetaNetX MNXR80561

29. isoheptadecanoyl-cardiolipin synthase, EC 2.7.8.-
   2 Phosphatidylglycerol (15-methyl-hexadecanoyl, iso-C17) <=> cardiolipin (15-methyl-hexadecanoyl, iso-C17) + Glycerol  (cytosol)
   Genes: EC2872800_RS16055 or EC2872800_RS18565
   MetaNetX MNXR80556

30. Glycerol dehydrogenase, EC 1.1.1.6
   Glycerol + Nicotinamide adenine dinucleotide => glycerone + proton + Nicotinamide adenine dinucleotide - reduced  (cytosol)
   Genes: (WP_000374008.1 or EC2872800_RS19470 or EC2872800_RS02355) or (EC2872800_RS19470 or WP_000374008.1 or EC2872800_RS02355)
   MetaNetX MNXR69172

31. Glycerol Kinase, EC 2.7.1.30
   ATP + Glycerol => ADP + Glycerol 3-phosphate + proton  (cytosol)
   Genes: EC2872800_RS02460 or WP_000136788.1
   Rhea 21647; KEGG R00847; MetaNetX MNXR100348

32. glycerol-3-phosphate acyltransferase (C12:0), EC 2.3.1.15
   Dodecanoyl-ACP (n-C12:0ACP) + Glycerol 3-phosphate => 1-acyl-sn-glycerol 3-phosphate(2-) + acyl carrier protein  (cytosol)
   Genes: (WP_001272796.1 or EC2872800_RS01890) or (EC2872800_RS06555 and EC2872800_RS16950)
   MetaNetX MNXR55513

33. 1-tetradecanoyl-sn-glycerol 3-phosphate O-acyltransferase (n-C12:0), EC 2.3.1.51
   1-acyl-sn-glycerol 3-phosphate(2-) + Dodecanoyl-ACP (n-C12:0ACP) => acyl carrier protein + 1,2-didodecanoyl-sn-glycerol 3-phosphate  (cytosol)
   Genes: WP_001162829.1 or WP_000965712.1 or EC2872800_RS06730
   MetaNetX MNXR68311

34. CDP-diacylglycerol synthetase (n-C12:0), EC 2.7.7.41
   CTP + proton + 1,2-didodecanoyl-sn-glycerol 3-phosphate => CDP-1,2-didodecanoylglycerol + Diphosphate  (cytosol)
   Genes: EC2872800_RS21745 or WP_000922446.1 or EC2872800_RS13965
   MetaNetX MNXR68647

35. CDP-Diacylglycerol pyrophostatase (n-C12:0), EC 3.6.1.26
   CDP-1,2-didodecanoylglycerol + Water => CMP + 2 proton + 1,2-didodecanoyl-sn-glycerol 3-phosphate  (cytosol)
   Genes: EC2872800_RS02500
   MetaNetX MNXR68488

36. Phosphatidylglycerol synthase (n-C12:0), EC 2.7.8.5
   CDP-1,2-didodecanoylglycerol + Glycerol 3-phosphate => CMP + proton + Phosphatidylglycerophosphate (didodecanoyl, n-C12:0)  (cytosol)
   Genes: EC2872800_RS12890 or WP_001160187.1 or EC2872800_RS13960
   MetaNetX MNXR69692

37. phosphatidylglycerol phosphate phosphatase (n-C14:0), EC 3.1.3.27
   Water + Phosphatidylglycerophosphate (didodecanoyl, n-C12:0) => Phosphatidylglycerol (didodecanoyl, n-C12:0) + hydrogenphosphate  (cytosol)
   Genes: (EC2872800_RS20605 or WP_000154044.1) or (EC2872800_RS15915 or WP_001256538.1)
   MetaNetX MNXR69680

38. Phosphatidylserine syntase (n-C12:0), EC 2.7.8.8
   CDP-1,2-didodecanoylglycerol + L-serine => CMP + proton + phosphatidylserine (didodecanoyl, n-C12:0)  (cytosol)
   Genes: EC2872800_RS09375
   MetaNetX MNXR69812

39. Phosphatidylserine decarboxylase (n-C12:0), EC 4.1.1.65
   proton + phosphatidylserine (didodecanoyl, n-C12:0) => Carbon dioxide + phosphatidylethanolamine (didodecanoyl, n-C12:0)  (cytosol)
   Genes: EC2872800_RS01230
   MetaNetX MNXR84034

40. Lysophospholipase L1 (2-acylglycerophosphotidate, n-C12:0), EC 3.1.1.5
   1-acyl-sn-glycerol 3-phosphate(2-) + Water => laurate + Glycerol 3-phosphate + proton  (cytosol)
   Genes: WP_000487654.1 or EC2872800_RS02935
   MetaNetX MNXR3269

41. glycerol-3-phosphate acyltransferase (C14:0), EC 2.3.1.15
   Glycerol 3-phosphate + Myristoyl-ACP (n-C14:0ACP) => 1-tetradecanoyl-sn-glycerol 3-phosphate + acyl carrier protein  (cytosol)
   Genes: (WP_001272796.1 or EC2872800_RS01890) or (EC2872800_RS16950 and EC2872800_RS06555)
   MetaNetX MNXR69065

42. 1-tetradecanoyl-sn-glycerol 3-phosphate O-acyltransferase (n-C14:0), EC 2.3.1.51
   1-tetradecanoyl-sn-glycerol 3-phosphate + Myristoyl-ACP (n-C14:0ACP) => acyl carrier protein + 1,2-ditetradecanoyl-sn-glycerol 3-phosphate  (cytosol)
   Genes: WP_001162829.1 or WP_000965712.1 or EC2872800_RS06730
   MetaNetX MNXR81582

43. Lysophospholipase L1 (2-acylglycerophosphotidate, n-C14:0), EC 3.1.1.5
   1-tetradecanoyl-sn-glycerol 3-phosphate + Water => Glycerol 3-phosphate + proton + tetradecanoate (n-C14:0)  (cytosol)
   Genes: WP_000487654.1 or EC2872800_RS02935
   MetaNetX MNXR3270

44. glycerol-3-phosphate acyltransferase (C14:1), EC 2.3.1.15
   Glycerol 3-phosphate + cis-tetradec-7-enoyl-[acyl-carrier protein] (n-C14:1) => 1-tetradec-7-enoyl-sn-glycerol 3-phosphate + acyl carrier protein  (cytosol)
   Genes: (WP_001272796.1 or EC2872800_RS01890) or (EC2872800_RS16950 and EC2872800_RS06555)
   MetaNetX MNXR69066

45. 1-tetradec-7-enoyl-sn-glycerol 3-phosphate O-acyltransferase (n-C14:1), EC 2.3.1.51
   1-tetradec-7-enoyl-sn-glycerol 3-phosphate + cis-tetradec-7-enoyl-[acyl-carrier protein] (n-C14:1) => acyl carrier protein + 1,2-ditetradec-7-enoyl-sn-glycerol 3-phosphate  (cytosol)
   Genes: EC2872800_RS06730 or WP_001162829.1 or WP_000965712.1
   MetaNetX MNXR68313

46. CDP-diacylglycerol synthetase (n-C14:1), EC 2.7.7.41
   CTP + proton + 1,2-ditetradec-7-enoyl-sn-glycerol 3-phosphate => CDP-1,2-ditetradec-7-enoylglycerol + Diphosphate  (cytosol)
   Genes: WP_000922446.1 or EC2872800_RS21745 or EC2872800_RS13965
   MetaNetX MNXR68649

47. CDP-Diacylglycerol pyrophostatase (n-C14:1), EC 3.6.1.26
   CDP-1,2-ditetradec-7-enoylglycerol + Water => CMP + 2 proton + 1,2-ditetradec-7-enoyl-sn-glycerol 3-phosphate  (cytosol)
   Genes: EC2872800_RS02500
   MetaNetX MNXR68490

48. Phosphatidylglycerol synthase (n-C14:1), EC 2.7.8.5
   CDP-1,2-ditetradec-7-enoylglycerol + Glycerol 3-phosphate => CMP + proton + Phosphatidylglycerophosphate (ditetradec-7-enoyl, n-C14:1)  (cytosol)
   Genes: WP_001160187.1 or EC2872800_RS13960 or EC2872800_RS12890
   MetaNetX MNXR69694

49. phosphatidylglycerol phosphate phosphatase (n-C14:1), EC 3.1.3.27
   Water + Phosphatidylglycerophosphate (ditetradec-7-enoyl, n-C14:1) => Phosphatidylglycerol (ditetradec-7-enoyl, n-C14:1) + hydrogenphosphate  (cytosol)
   Genes: (EC2872800_RS20605 or WP_000154044.1) or (EC2872800_RS15915 or WP_001256538.1)
   MetaNetX MNXR94244

50. Phosphatidylserine syntase (n-C14:1), EC 2.7.8.8
   CDP-1,2-ditetradec-7-enoylglycerol + L-serine => CMP + proton + phosphatidylserine (ditetradec-7-enoyl, n-C14:1)  (cytosol)
   Genes: EC2872800_RS09375
   MetaNetX MNXR69814

51. Phosphatidylserine decarboxylase (n-C14:1), EC 4.1.1.65
   proton + phosphatidylserine (ditetradec-7-enoyl, n-C14:1) => Carbon dioxide + phosphatidylethanolamine (ditetradec-7-enoyl, n-C14:1)  (cytosol)
   Genes: EC2872800_RS01230
   MetaNetX MNXR94266

52. Lysophospholipase L1 (2-acylglycerophosphotidate, n-C14:1), EC 3.1.1.5
   1-tetradec-7-enoyl-sn-glycerol 3-phosphate + Water => Glycerol 3-phosphate + proton + tetradecenoate (n-C14:1)  (cytosol)
   Genes: WP_000487654.1 or EC2872800_RS02935
   MetaNetX MNXR69333

53. glycerol-3-phosphate acyltransferase (C16:0), EC 2.3.1.15
   Glycerol 3-phosphate + Palmitoyl-ACP (n-C16:0ACP) => 1-hexadecanoyl-sn-glycerol 3-phosphate + acyl carrier protein  (cytosol)
   Genes: (WP_001272796.1 or EC2872800_RS01890) or (EC2872800_RS06555 and EC2872800_RS16950)
   MetaNetX MNXR69067

54. palmitoyl-1-acylglycerol-3-phosphate O-acyltransferase, EC 2.3.1.51
   1-hexadecanoyl-sn-glycerol 3-phosphate + Palmitoyl-CoA (n-C16:0CoA) => Coenzyme A + 1,2-dihexadecanoyl-sn-glycerol 3-phosphate  (cytosol)
   Genes: EC2872800_RS06730 or WP_001162829.1 or WP_000965712.1
   MetaNetX MNXR94332

55. CDP-diacylglycerol synthetase (n-C16:0), EC 2.7.7.41
   CTP + proton + 1,2-dihexadecanoyl-sn-glycerol 3-phosphate => CDP-1,2-dihexadecanoylglycerol + Diphosphate  (cytosol)
   Genes: EC2872800_RS21745 or WP_000922446.1 or EC2872800_RS13965
   MetaNetX MNXR82153

56. CDP-Diacylglycerol pyrophostatase (n-C16:0), EC 3.6.1.26
   CDP-1,2-dihexadecanoylglycerol + Water => CMP + 2 proton + 1,2-dihexadecanoyl-sn-glycerol 3-phosphate  (cytosol)
   Genes: EC2872800_RS02500
   MetaNetX MNXR81885

57. Phosphatidylglycerol synthase (n-C16:0), EC 2.7.8.5
   CDP-1,2-dihexadecanoylglycerol + Glycerol 3-phosphate => CMP + proton + Phosphatidylglycerophosphate (dihexadecanoyl, n-C16:0)  (cytosol)
   Genes: EC2872800_RS12890 or WP_001160187.1 or EC2872800_RS13960
   MetaNetX MNXR69695

58. phosphatidylglycerol phosphate phosphatase (n-C16:0), EC 3.1.3.27
   Water + Phosphatidylglycerophosphate (dihexadecanoyl, n-C16:0) => Phosphatidylglycerol (dihexadecanoyl, n-C16:0) + hydrogenphosphate  (cytosol)
   Genes: (EC2872800_RS20605 or WP_000154044.1) or (WP_001256538.1 or EC2872800_RS15915)
   MetaNetX MNXR69683

59. Phosphatidylserine syntase (n-C16:0), EC 2.7.8.8
   CDP-1,2-dihexadecanoylglycerol + L-serine => CMP + proton + phosphatidylserine (dihexadecanoyl, n-C16:0)  (cytosol)
   Genes: EC2872800_RS09375
   MetaNetX MNXR69815

60. Phosphatidylserine decarboxylase (n-C16:0), EC 4.1.1.65
   proton + phosphatidylserine (dihexadecanoyl, n-C16:0) => Carbon dioxide + phosphatidylethanolamine (dihexadecanoyl, n-C16:0)  (cytosol)
   Genes: EC2872800_RS01230
   MetaNetX MNXR69804

61. 1-hexadecanoyl-sn-glycerol 3-phosphate O-acyltransferase (n-C16:0), EC 2.3.1.51
   1-hexadecanoyl-sn-glycerol 3-phosphate + Palmitoyl-ACP (n-C16:0ACP) => acyl carrier protein + 1,2-dihexadecanoyl-sn-glycerol 3-phosphate  (cytosol)
   Genes: WP_001162829.1 or WP_000965712.1 or EC2872800_RS06730
   MetaNetX MNXR81583

62. Lysophospholipase L1 (2-acylglycerophosphotidate, n-C16:0), EC 3.1.1.5
   1-hexadecanoyl-sn-glycerol 3-phosphate + Water => Glycerol 3-phosphate + proton + Hexadecanoate (n-C16:0)  (cytosol)
   Genes: WP_000487654.1 or EC2872800_RS02935
   MetaNetX MNXR69334

63. glycerol-3-phosphate acyltransferase (C16:1), EC 2.3.1.15
   Glycerol 3-phosphate + cis-hexadec-9-enoyl-[acyl-carrier protein] (n-C16:1) => 1-hexadec-9-enoyl-sn-glycerol 3-phosphate + acyl carrier protein  (cytosol)
   Genes: (WP_001272796.1 or EC2872800_RS01890) or (EC2872800_RS16950 and EC2872800_RS06555)
   MetaNetX MNXR82925

64. 1-hexadec-7-enoyl-sn-glycerol 3-phosphate O-acyltransferase (n-C16:1), EC 2.3.1.51
   1-hexadec-9-enoyl-sn-glycerol 3-phosphate + cis-hexadec-9-enoyl-[acyl-carrier protein] (n-C16:1) => acyl carrier protein + 1,2-dihexadec-9-enoyl-sn-glycerol 3-phosphate  (cytosol)
   Genes: EC2872800_RS06730 or WP_000965712.1 or WP_001162829.1
   MetaNetX MNXR81585

65. CDP-diacylglycerol synthetase (n-C16:1), EC 2.7.7.41
   CTP + proton + 1,2-dihexadec-9-enoyl-sn-glycerol 3-phosphate => CDP-1,2-dihexadec-9-enoylglycerol + Diphosphate  (cytosol)
   Genes: WP_000922446.1 or EC2872800_RS21745 or EC2872800_RS13965
   MetaNetX MNXR68652

66. CDP-Diacylglycerol pyrophostatase (n-C16:1), EC 3.6.1.26
   CDP-1,2-dihexadec-9-enoylglycerol + Water => CMP + 2 proton + 1,2-dihexadec-9-enoyl-sn-glycerol 3-phosphate  (cytosol)
   Genes: EC2872800_RS02500
   MetaNetX MNXR68493

67. Phosphatidylglycerol synthase (n-C16:1), EC 2.7.8.5
   CDP-1,2-dihexadec-9-enoylglycerol + Glycerol 3-phosphate => CMP + proton + Phosphatidylglycerophosphate (dihexadec-9-enoyl, n-C16:1)  (cytosol)
   Genes: EC2872800_RS13960 or WP_001160187.1 or EC2872800_RS12890
   MetaNetX MNXR69697

68. phosphatidylglycerol phosphate phosphatase (n-C16:1), EC 3.1.3.27
   Water + Phosphatidylglycerophosphate (dihexadec-9-enoyl, n-C16:1) => Phosphatidylglycerol (dihexadec-9-enoyl, n-C16:1) + hydrogenphosphate  (cytosol)
   Genes: (EC2872800_RS20605 or WP_000154044.1) or (WP_001256538.1 or EC2872800_RS15915)
   MetaNetX MNXR69685

69. Phosphatidylserine syntase (n-C16:1), EC 2.7.8.8
   CDP-1,2-dihexadec-9-enoylglycerol + L-serine => CMP + proton + phosphatidylserine (dihexadec-9-enoyl, n-C16:1)  (cytosol)
   Genes: EC2872800_RS09375
   MetaNetX MNXR69816

70. Phosphatidylserine decarboxylase (n-C16:1), EC 4.1.1.65
   proton + phosphatidylserine (dihexadec-9-enoyl, n-C16:1) => Carbon dioxide + phosphatidylethanolamine (dihexadec-9enoyl, n-C16:1)  (cytosol)
   Genes: EC2872800_RS01230
   MetaNetX MNXR84036

71. Lysophospholipase L1 (2-acylglycerophosphotidate, n-C16:1), EC 3.1.1.5
   1-hexadec-9-enoyl-sn-glycerol 3-phosphate + Water => Glycerol 3-phosphate + proton + Hexadecenoate (n-C16:1)  (cytosol)
   Genes: EC2872800_RS02935 or WP_000487654.1
   MetaNetX MNXR80380

72. glycerol-3-phosphate acyltransferase (C18:0), EC 2.3.1.15
   Glycerol 3-phosphate + Octadecanoyl-ACP (n-C18:0ACP) => 1-octadecanoyl-sn-glycerol 3-phosphate + acyl carrier protein  (cytosol)
   Genes: (WP_001272796.1 or EC2872800_RS01890) or (EC2872800_RS06555 and EC2872800_RS16950)
   MetaNetX MNXR82926

73. stearoyl-1-acylglycerol-3-phosphate O-acyltransferase, EC 2.3.1.51
   1-octadecanoyl-sn-glycerol 3-phosphate + Stearoyl-CoA (n-C18:0CoA) => Coenzyme A + 1,2-dioctadecanoyl-sn-glycerol 3-phosphate  (cytosol)
   Genes: EC2872800_RS06730 or WP_001162829.1 or WP_000965712.1
   MetaNetX MNXR94334

74. CDP-diacylglycerol synthetase (n-C18:0), EC 2.7.7.41
   CTP + proton + 1,2-dioctadecanoyl-sn-glycerol 3-phosphate => CDP-1,2-dioctadecanoylglycerol + Diphosphate  (cytosol)
   Genes: EC2872800_RS21745 or WP_000922446.1 or EC2872800_RS13965
   MetaNetX MNXR82154

75. CDP-Diacylglycerol pyrophostatase (n-C18:0), EC 3.6.1.26
   CDP-1,2-dioctadecanoylglycerol + Water => CMP + 2 proton + 1,2-dioctadecanoyl-sn-glycerol 3-phosphate  (cytosol)
   Genes: EC2872800_RS02500
   MetaNetX MNXR81886

76. Phosphatidylglycerol synthase (n-C18:0), EC 2.7.8.5
   CDP-1,2-dioctadecanoylglycerol + Glycerol 3-phosphate => CMP + proton + Phosphatidylglycerophosphate (dioctadecanoyl, n-C18:0)  (cytosol)
   Genes: EC2872800_RS12890 or EC2872800_RS13960 or WP_001160187.1
   MetaNetX MNXR69698

77. phosphatidylglycerol phosphate phosphatase (n-C18:0), EC 3.1.3.27
   Water + Phosphatidylglycerophosphate (dioctadecanoyl, n-C18:0) => Phosphatidylglycerol (dioctadecanoyl, n-C18:0) + hydrogenphosphate  (cytosol)
   Genes: (WP_000154044.1 or EC2872800_RS20605) or (EC2872800_RS15915 or WP_001256538.1)
   MetaNetX MNXR69686

78. Phosphatidylserine syntase (n-C18:0), EC 2.7.8.8
   CDP-1,2-dioctadecanoylglycerol + L-serine => CMP + proton + phosphatidylserine (dioctadecanoyl, n-C18:0)  (cytosol)
   Genes: EC2872800_RS09375
   MetaNetX MNXR69817

79. Phosphatidylserine decarboxylase (n-C18:0), EC 4.1.1.65
   proton + phosphatidylserine (dioctadecanoyl, n-C18:0) => Carbon dioxide + phosphatidylethanolamine (dioctadecanoyl, n-C18:0)  (cytosol)
   Genes: EC2872800_RS01230
   MetaNetX MNXR69806

80. 1-octadecanoyl-sn-glycerol 3-phosphate O-acyltransferase (n-C18:0), EC 2.3.1.51
   1-octadecanoyl-sn-glycerol 3-phosphate + Octadecanoyl-ACP (n-C18:0ACP) => acyl carrier protein + 1,2-dioctadecanoyl-sn-glycerol 3-phosphate  (cytosol)
   Genes: EC2872800_RS06730 or WP_000965712.1 or WP_001162829.1
   MetaNetX MNXR81586

81. Lysophospholipase L1 (2-acylglycerophosphotidate, n-C18:0), EC 3.1.1.5
   1-octadecanoyl-sn-glycerol 3-phosphate + Water => Glycerol 3-phosphate + proton + octadecanoate (n-C18:0)  (cytosol)
   Genes: EC2872800_RS02935 or WP_000487654.1
   MetaNetX MNXR69336

82. glycerol-3-phosphate acyltransferase (C18:1), EC 2.3.1.15
   Glycerol 3-phosphate + cis-octadec-11-enoyl-[acyl-carrier protein] (n-C18:1) => 1-octadec-11-enoyl-sn-glycerol 3-phosphate + acyl carrier protein  (cytosol)
   Genes: (WP_001272796.1 or EC2872800_RS01890) or (EC2872800_RS06555 and EC2872800_RS16950)
   MetaNetX MNXR82928

83. 1-octadec-7-enoyl-sn-glycerol 3-phosphate O-acyltransferase (n-C18:1), EC 2.3.1.51
   1-octadec-11-enoyl-sn-glycerol 3-phosphate + cis-octadec-11-enoyl-[acyl-carrier protein] (n-C18:1) => acyl carrier protein + 1,2-dioctadec-11-enoyl-sn-glycerol 3-phosphate  (cytosol)
   Genes: EC2872800_RS06730 or WP_000965712.1 or WP_001162829.1
   MetaNetX MNXR81588

84. CDP-diacylglycerol synthetase (n-C18:1), EC 2.7.7.41
   CTP + proton + 1,2-dioctadec-11-enoyl-sn-glycerol 3-phosphate => CDP-1,2-dioctadec-11-enoylglycerol + Diphosphate  (cytosol)
   Genes: EC2872800_RS21745 or WP_000922446.1 or EC2872800_RS13965
   MetaNetX MNXR68654

85. CDP-Diacylglycerol pyrophostatase (n-C18:1), EC 3.6.1.26
   CDP-1,2-dioctadec-11-enoylglycerol + Water => CMP + 2 proton + 1,2-dioctadec-11-enoyl-sn-glycerol 3-phosphate  (cytosol)
   Genes: EC2872800_RS02500
   MetaNetX MNXR68495

86. Phosphatidylglycerol synthase (n-C18:1), EC 2.7.8.5
   CDP-1,2-dioctadec-11-enoylglycerol + Glycerol 3-phosphate => CMP + proton + Phosphatidylglycerophosphate (dioctadec-11-enoyl, n-C18:1)  (cytosol)
   Genes: EC2872800_RS12890 or EC2872800_RS13960 or WP_001160187.1
   MetaNetX MNXR69699

87. phosphatidylglycerol phosphate phosphatase (n-C18:1), EC 3.1.3.27
   Water + Phosphatidylglycerophosphate (dioctadec-11-enoyl, n-C18:1) => Phosphatidylglycerol (dioctadec-11-enoyl, n-C18:1) + hydrogenphosphate  (cytosol)
   Genes: (EC2872800_RS20605 or WP_000154044.1) or (EC2872800_RS15915 or WP_001256538.1)
   MetaNetX MNXR69687

88. Phosphatidylserine syntase (n-C18:1), EC 2.7.8.8
   CDP-1,2-dioctadec-11-enoylglycerol + L-serine => CMP + proton + phosphatidylserine (dioctadec-11-enoyl, n-C18:1)  (cytosol)
   Genes: EC2872800_RS09375
   MetaNetX MNXR69818

89. Phosphatidylserine decarboxylase (n-C18:1), EC 4.1.1.65
   proton + phosphatidylserine (dioctadec-11-enoyl, n-C18:1) => Carbon dioxide + phosphatidylethanolamine (dioctadec-11-enoyl, n-C18:1)  (cytosol)
   Genes: EC2872800_RS01230
   MetaNetX MNXR69807

90. Lysophospholipase L1 (2-acylglycerophosphotidate, n-C18:1), EC 3.1.1.5
   1-octadec-11-enoyl-sn-glycerol 3-phosphate + Water => Glycerol 3-phosphate + proton + octadecenoate (n-C18:1)  (cytosol)
   Genes: WP_000487654.1 or EC2872800_RS02935
   MetaNetX MNXR69337

91. anteisopentadecanoyl-glycerol-3-phosphate O-acyltransferase, EC 2.3.1.15
   fa4coa,Anteiso-C15:0 CoA Anteisopentadecanoyl-CoA + Glycerol 3-phosphate + proton => 1-anteisopentadecanoyl-sn-glycerol 3-phosphate (12-methyl-tetradecanoyl, anteiso-C15) + Coenzyme A  (cytosol)
   Genes: (WP_001272796.1 or EC2872800_RS01890) or (EC2872800_RS16950 and EC2872800_RS06555)
   MetaNetX MNXR28666

92. anteisopentadecanoyl-1-acylglycerol-3-phosphate O-acyltransferase, EC 2.3.1.51
   1-anteisopentadecanoyl-sn-glycerol 3-phosphate (12-methyl-tetradecanoyl, anteiso-C15) + fa4coa,Anteiso-C15:0 CoA Anteisopentadecanoyl-CoA => Coenzyme A + proton + 1,2-dianteisopentadecanoyl-sn-glycerol 3-phosphate (12-methyl-tetradecanoyl, anteiso-C15)  (cytosol)
   Genes: WP_000965712.1 or WP_001162829.1 or EC2872800_RS06730
   MetaNetX MNXR28675

93. anteisopentadecanoyl-phosphatidate cytidylyltransferase, EC 2.7.7.41
   CTP + proton + 1,2-dianteisopentadecanoyl-sn-glycerol 3-phosphate (12-methyl-tetradecanoyl, anteiso-C15) => CDP-1,2-dianteisopentadecanoylglycerol (12-methyl-tetradecanoyl, anteiso-C15) + Diphosphate  (cytosol)
   Genes: EC2872800_RS21745 or WP_000922446.1 or EC2872800_RS13965
   MetaNetX MNXR80505

94. anteisopentadecanoyl-CDPdiacylglycerolsn-glycerol-3-phosphate 3-phosphatidyltransferase, EC 2.7.8.5
   CDP-1,2-dianteisopentadecanoylglycerol (12-methyl-tetradecanoyl, anteiso-C15) + Glycerol 3-phosphate => CMP + proton + Phosphatidylglycerophosphate (12-methyl-tetradecanoyl, anteiso-C15)  (cytosol)
   Genes: EC2872800_RS13960 or WP_001160187.1 or EC2872800_RS12890
   MetaNetX MNXR28720

95. anteisopentadecanoyl-Phosphatidylglycerophosphate phosphohydrolase, EC 3.1.3.27
   Water + Phosphatidylglycerophosphate (12-methyl-tetradecanoyl, anteiso-C15) => Phosphatidylglycerol (12-methyl-tetradecanoyl, anteiso-C15) + hydrogenphosphate  (cytosol)
   Genes: (WP_000154044.1 or EC2872800_RS20605) or (EC2872800_RS15915 or WP_001256538.1)
   MetaNetX MNXR28726

96. anteisopentadecanoyl-CDPdiacylglycerol-serine O-phosphatidyltransferase, EC 2.7.8.8
   CDP-1,2-dianteisopentadecanoylglycerol (12-methyl-tetradecanoyl, anteiso-C15) + L-serine => CMP + proton + Phosphatidylserine (12-methyl-tetradecanoyl, anteiso-C15)  (cytosol)
   Genes: EC2872800_RS09375
   MetaNetX MNXR28687

97. anteisopentadecanoyl-phosphatidylserine decarboxylase, EC 4.1.1.65
   proton + Phosphatidylserine (12-methyl-tetradecanoyl, anteiso-C15) => Carbon dioxide + Phosphatidylethanolamine (12-methyl-tetradecanoyl, anteiso-C15)  (cytosol)
   Genes: EC2872800_RS01230
   MetaNetX MNXR28693

98. anteisoheptadecanoyl-glycerol-3-phosphate O-acyltransferase, EC 2.3.1.15
   fa12coa,Anteiso-C17:0 CoA Anteisoheptadecanoyl-CoA + Glycerol 3-phosphate => 1-anteisoheptadecanoyl-sn-glycerol 3-phosphate (14-methyl-hexadecanoyl, anteiso-C17) + Coenzyme A  (cytosol)
   Genes: (EC2872800_RS01890 or WP_001272796.1) or (EC2872800_RS06555 and EC2872800_RS16950)
   MetaNetX MNXR28663

99. anteisoheptadecanoyl-1-acylglycerol-3-phosphate O-acyltransferase, EC 2.3.1.51
   1-anteisoheptadecanoyl-sn-glycerol 3-phosphate (14-methyl-hexadecanoyl, anteiso-C17) + fa12coa,Anteiso-C17:0 CoA Anteisoheptadecanoyl-CoA => Coenzyme A + 1,2-dianteisoheptadecanoyl-sn-glycerol 3-phosphate (14-methyl-hexadecanoyl, anteiso-C17)  (cytosol)
   Genes: WP_000965712.1 or WP_001162829.1 or EC2872800_RS06730
   MetaNetX MNXR28671

100. anteisoheptadecanoyl-phosphatidate cytidylyltransferase, EC 2.7.7.41
   CTP + proton + 1,2-dianteisoheptadecanoyl-sn-glycerol 3-phosphate (14-methyl-hexadecanoyl, anteiso-C17) => CDP-1,2-dianteisoheptadecanoylglycerol (14-methyl-hexadecanoyl, anteiso-C17) + Diphosphate  (cytosol)
   Genes: EC2872800_RS13965 or EC2872800_RS21745 or WP_000922446.1
   MetaNetX MNXR80502

101. anteisoheptadecanoyl-CDPdiacylglycerolsn-glycerol-3-phosphate 3-phosphatidyltransferase, EC 2.7.8.5
   CDP-1,2-dianteisoheptadecanoylglycerol (14-methyl-hexadecanoyl, anteiso-C17) + Glycerol 3-phosphate => CMP + proton + Phosphatidylglycerophosphate (14-methyl-hexadecanoyl, anteiso-C17)  (cytosol)
   Genes: EC2872800_RS12890 or WP_001160187.1 or EC2872800_RS13960
   MetaNetX MNXR28717

102. anteisoheptadecanoyl-Phosphatidylglycerophosphate phosphohydrolase, EC 3.1.3.27
   Water + Phosphatidylglycerophosphate (14-methyl-hexadecanoyl, anteiso-C17) => Phosphatidylglycerol (14-methyl-hexadecanoyl, anteiso-C17) + hydrogenphosphate  (cytosol)
   Genes: (WP_000154044.1 or EC2872800_RS20605) or (EC2872800_RS15915 or WP_001256538.1)
   MetaNetX MNXR28723

103. anteisoheptadecanoyl-CDPdiacylglycerol-serine O-phosphatidyltransferase, EC 2.7.8.8
   CDP-1,2-dianteisoheptadecanoylglycerol (14-methyl-hexadecanoyl, anteiso-C17) + L-serine => CMP + proton + Phosphatidylserine (14-methyl-hexadecanoyl, anteiso-C17)  (cytosol)
   Genes: EC2872800_RS09375
   MetaNetX MNXR28684